AGORA2 Acinetobacter baumannii AB TG2028: Heme synthesis
Organism: Acinetobacter baumannii AB TG2028
9 reactions and 8 genes.

1. Ferrochelatase, Cytosol
   Fe2+ + Protoporphyrin => 2 H+ + Protoheme  (cytosol)
   Genes: B775_RS0108905

2. Heme O synthase, EC 2.5.1.-
   Farnesyl diphosphate + H2O + Protoheme => Heme O + Diphosphate  (cytosol)
   Genes: B775_RS0109405

3. glutamate-1-semialdehyde aminotransferase, EC 5.4.3.8
   L-Glutamate 1-semialdehyde <=> 5-Amino-4-oxopentanoate  (cytosol)
   Genes: B775_RS0116025

4. Porphobilinogen Synthase, EC 4.2.1.24
   2 5-Amino-4-oxopentanoate => 2 H2O + H+ + Porphobilinogen  (cytosol)
   Genes: B775_RS0100820

5. Hydroxymethylbilane Synthase, EC 2.5.1.61, 4.3.1.8
   H2O + 4 Porphobilinogen => Hydroxymethylbilane + 4 Ammonium  (cytosol)
   Genes: B775_RS0110285

6. Uroporphyrinogen-Iii Synthase, EC 4.2.1.75
   Hydroxymethylbilane => H2O + Uroporphyrinogen III  (cytosol)
   Genes: B775_RS0110290

7. Uroporphyrinogen Decarboxylase (Uroporphyrinogen Iii), EC 4.1.1.37
   4 H+ + Uroporphyrinogen III => 4 CO2 + Coproporphyrinogen III  (cytosol)
   Genes: B775_RS0116940

8. Coproporphyrinogen Oxidase (O2 Required), EC 1.3.3.3
   Coproporphyrinogen III + 2 H+ + O2 => 2 CO2 + 2 H2O + Protoporphyrinogen IX  (cytosol)
   Genes: B775_RS0108040

9. uroporphyrinogen decarboxylase (uroporphyrinogen I), EC 4.1.1.37
   UroporphyrinogenI + 4 H+ => 4 CO2 + Coproporphyrinogen I  (cytosol)
   Genes: B775_RS0116940

Genes: B775_RS0108040, B775_RS0108905, B775_RS0116025, B775_RS0109405, B775_RS0110285, B775_RS0100820, B775_RS0110290, B775_RS0116940